One subsystem of Lactobacillus rhamnosus ATCC 8530 (Tjmoutinho/Lactobacillus), a genome-scale metabolic model of Lacticaseibacillus rhamnosus ATCC 8530: 11 reactions and 7 genes.
The model file names no subsystems; reactions are grouped by the subsystem or pathway that their identifiers have in BiGG, VMH, KEGG or MetaCyc, so a group may be only a fragment of its pathway.

1. 5-methyltetrahydrofolate:NADP+ oxidoreductase, EC 1.5.1.20
   NADP + 5-Methyltetrahydrofolate ⇌ NADPH + H+ + 5-10-Methylenetetrahydrofolate  (cytosol)
   Genes: 1088720_._3_._peg_._579

2. 5,10-methylenetetrahydrofolate:NADP+ oxidoreductase, EC 1.5.1.5
   NADP + 5-10-Methylenetetrahydrofolate ⇌ NADPH + 5-10-Methenyltetrahydrofolate  (cytosol)
   Genes: 1088720_._3_._peg_._1594 and 1088720_._3_._peg_._1594

3. 5,10-Methenyltetrahydrofolate 5-hydrolase(decyclizing), EC 3.5.4.9
   H2O + 5-10-Methenyltetrahydrofolate ⇌ H+ + 10-Formyltetrahydrofolate  (cytosol)
   Genes: 1088720_._3_._peg_._1402 or (1088720_._3_._peg_._1594 and 1088720_._3_._peg_._1594)

4. Formate:tetrahydrofolate ligase (ADP-forming), EC 6.3.4.3
   ATP + Formate + Tetrahydrofolate ⇌ ADP + Phosphate + 10-Formyltetrahydrofolate  (cytosol)
   Genes: 1088720_._3_._peg_._1402

5. rxn03005, EC 2.1.2.2
   2 H+ + Tetrahydrofolate + N-Formyl-GAR ⇌ H2O + 5-10-Methenyltetrahydrofolate + GAR  (cytosol)
   Genes: 1088720_._3_._peg_._1717

6. S-Aminomethyldihydrolipoylprotein:(6S)-tetrahydrofolate aminomethyltransferase (ammonia-forming), EC 2.1.2.10
   H2O + 5-10-Methenyltetrahydrofolate ⇌ H+ + 5-Formyltetrahydrofolate  (cytosol)
   Genes: 1088720_._3_._peg_._1717

7. 5-Formyltetrahydrofolate:L-glutamate N-formiminotransferase, EC 2.1.2.5
   L-Glutamate + 5-Formyltetrahydrofolate ⇌ H+ + Tetrahydrofolate + N-Formyl-L-glutamate  (cytosol)
   Genes: 1088720_._3_._peg_._1581

8. 5,6,7,8-Tetrahydrofolate:NADP+ oxidoreductase, EC 1.5.1.3
   NADP + Tetrahydrofolate ⇌ NADPH + H+ + Dihydrofolate  (cytosol)
   Genes: 1088720_._3_._peg_._1330

9. Dihydrofolate:NADP+ oxidoreductase, EC 1.5.1.3
   NADP + Dihydrofolate ⇌ NADPH + H+ + Folate  (cytosol)
   Genes: 1088720_._3_._peg_._1330

10. 5-Formyltetrahydrofolate cyclo-ligase (ADP-forming), EC 6.3.3.2
   ATP + 5-Formyltetrahydrofolate → ADP + Phosphate + 5-10-Methenyltetrahydrofolate  (cytosol)
   Genes: 1088720_._3_._peg_._702

11. 5-methyltetrahydrofolate:NAD+ oxidoreductase, EC 1.5.1.20
   NAD + 5-Methyltetrahydrofolate ⇌ NADH + H+ + 5-10-Methylenetetrahydrofolate  (cytosol)
   Genes: 1088720_._3_._peg_._579

Genes: 1088720_._3_._peg_._579, 1088720_._3_._peg_._1594, 1088720_._3_._peg_._1581, 1088720_._3_._peg_._1402, 1088720_._3_._peg_._702, 1088720_._3_._peg_._1717, 1088720_._3_._peg_._1330

Subsystem: One carbon pool by folate